# Microbial metabolism in diverse environments - Janibacter indicus (part 1 of 2)
KEGG pathway jte01120
Organism: Janibacter indicus (Prokaryotes > Bacteria > Actinomycetota > Janibacter)
Derived from the reference map by orthology, which does not show that the pathway is active here.
Class: Pathway map

Catechol meta-cleavage, catechol => acetyl-CoA / 4-methylcatechol => propanoyl-CoA (module M00569, complete in this genome)
(1) Catechol <=> 2-Hydroxymuconate semialdehyde. Catechol + Oxygen <=> 2-Hydroxymuconate semialdehyde (R00816, EC 1.13.11.2). Catalysed by catechol 2,3-dioxygenase: ASJ30_00040, ASJ30_03820, ASJ30_03825.
(2) 2-Hydroxymuconate semialdehyde <=> 2-Hydroxymuconate. 2-Hydroxymuconate semialdehyde + NAD+ + H2O <=> 2-Hydroxymuconate + NADH + H+ (R02762, EC 1.2.1.85). Catalysed by aminomuconate-semialdehyde/2-hydroxymuconate-6-semialdehyde dehydrogenase: ASJ30_00120.
(3) 2-Hydroxymuconate <=> gamma-Oxalocrotonate (R03966, EC 5.3.2.6). Catalysed by 4-oxalocrotonate tautomerase: ASJ30_00115.
(4) gamma-Oxalocrotonate <=> 2-Hydroxy-2,4-pentadienoate. gamma-Oxalocrotonate <=> 2-Hydroxy-2,4-pentadienoate + CO2 (R02602, EC 4.1.1.77). Catalysed by 2-oxo-3-hexenedioate decarboxylase: ASJ30_00110.
Alternative to steps 2-4: 2-Hydroxymuconate semialdehyde <=> 2-Hydroxy-2,4-pentadienoate. 2-Hydroxy-2,4-pentadienoate + Formate <=> 2-Hydroxymuconate semialdehyde + H2O (R02604, EC 3.7.1.9). Catalysed by 2-hydroxymuconate-semialdehyde hydrolase: ASJ30_00170.
(5) 2-Hydroxy-2,4-pentadienoate <=> 4-Hydroxy-2-oxopentanoate. 2-Hydroxy-2,4-pentadienoate + H2O <=> 4-Hydroxy-2-oxopentanoate (R02601, EC 4.2.1.80). Catalysed by 2-keto-4-pentenoate hydratase: ASJ30_00095.
(6) 4-Hydroxy-2-oxopentanoate <=> Pyruvate + Acetaldehyde. Acetaldehyde + Pyruvate <=> 4-Hydroxy-2-oxopentanoate (R00750, EC 4.1.3.39). Catalysed by 4-hydroxy 2-oxovalerate aldolase: ASJ30_00105.
(7) Acetaldehyde <=> Acetyl-CoA. Acetaldehyde + CoA + NAD+ <=> Acetyl-CoA + NADH + H+ (R00228, EC 1.2.1.10). Catalysed by acetaldehyde dehydrogenase: ASJ30_00100.
(8) New starting compound: 4-Methylcatechol <=> 2-Hydroxy-5-methyl-cis,cis-muconic semialdehyde. 4-Methylcatechol + Oxygen <=> 2-Hydroxy-5-methyl-cis,cis-muconic semialdehyde (R05295, EC 1.13.11.2). Catalysed by catechol 2,3-dioxygenase: ASJ30_00040, ASJ30_03820, ASJ30_03825.
(9) 2-Hydroxy-5-methyl-cis,cis-muconic semialdehyde <=> 2-Hydroxy-5-methyl-cis,cis-muconate. 2-Hydroxy-5-methyl-cis,cis-muconic semialdehyde + NAD+ + H2O <=> 2-Hydroxy-5-methyl-cis,cis-muconate + NADH + H+ (R05353, EC 1.2.1.85). Catalysed by aminomuconate-semialdehyde/2-hydroxymuconate-6-semialdehyde dehydrogenase: ASJ30_00120.
(10) 2-Hydroxy-5-methyl-cis,cis-muconate <=> 2-Oxo-5-methyl-cis-muconate (R05389, EC 5.3.2.6). Catalysed by 4-oxalocrotonate tautomerase: ASJ30_00115.
(11) 2-Oxo-5-methyl-cis-muconate <=> 2-Hydroxy-cis-hex-2,4-dienoate. 2-Oxo-5-methyl-cis-muconate <=> 2-Hydroxy-cis-hex-2,4-dienoate + CO2 (R05374, EC 4.1.1.77). Catalysed by 2-oxo-3-hexenedioate decarboxylase: ASJ30_00110.
Alternative to steps 9-11: 2-Hydroxy-5-methyl-cis,cis-muconic semialdehyde <=> 2-Hydroxy-cis-hex-2,4-dienoate. 2-Hydroxy-5-methyl-cis,cis-muconic semialdehyde + H2O <=> Formate + 2-Hydroxy-cis-hex-2,4-dienoate (R05865, EC 3.7.1.9). Catalysed by 2-hydroxymuconate-semialdehyde hydrolase: ASJ30_00170.
(12) 2-Hydroxy-cis-hex-2,4-dienoate <=> 4-Hydroxy-2-oxohexanoic acid. Reaction R05864. No gene is listed for this step.
(13) 4-Hydroxy-2-oxohexanoic acid <=> Pyruvate + Propanal. Reaction R05298. No gene is listed for this step.
(14) Propanal <=> Propanoyl-CoA. Reaction R09097. No gene is listed for this step.

Pentose phosphate pathway (Pentose phosphate cycle) (module M00004, complete in this genome)
(1) beta-D-Glucose 6-phosphate <=> D-Glucono-1,5-lactone 6-phosphate. beta-D-Glucose 6-phosphate + NADP+ <=> D-Glucono-1,5-lactone 6-phosphate + NADPH + H+ (R02736, EC 1.1.1.363, 1.1.1.49). Catalysed by glucose-6-phosphate 1-dehydrogenase: ASJ30_08275. Alternatively: beta-D-Glucose 6-phosphate + NAD+ <=> D-Glucono-1,5-lactone 6-phosphate + NADH + H+ (R10907, EC 1.1.1.363). Catalysed by glucose-6-phosphate 1-dehydrogenase: ASJ30_08275.
(2) D-Glucono-1,5-lactone 6-phosphate <=> 6-Phospho-D-gluconate. D-Glucono-1,5-lactone 6-phosphate + H2O <=> 6-Phospho-D-gluconate (R02035, EC 3.1.1.31). Catalysed by 6-phosphogluconolactonase: ASJ30_08285.
(3) 6-Phospho-D-gluconate <=> D-Ribulose 5-phosphate. 6-Phospho-D-gluconate + NADP+ <=> D-Ribulose 5-phosphate + CO2 + NADPH + H+ (R01528, EC 1.1.1.44). Catalysed by 6-phosphogluconate dehydrogenase: ASJ30_00015. Alternatively: 6-Phospho-D-gluconate + NAD+ <=> D-Ribulose 5-phosphate + CO2 + NADH + H+ (R10221, EC 1.1.1.343). Catalysed by 6-phosphogluconate dehydrogenase: ASJ30_00015.
(4) D-Ribulose 5-phosphate <=> D-Xylulose 5-phosphate (R01529, EC 5.1.3.1). Catalysed by ribulose-phosphate 3-epimerase: ASJ30_08640.
(5) From the product of step 3: D-Ribulose 5-phosphate <=> D-Ribose 5-phosphate. D-Ribose 5-phosphate <=> D-Ribulose 5-phosphate (R01056, EC 5.3.1.6). Catalysed by ribose 5-phosphate isomerase B: ASJ30_10430.
(6) D-Ribose 5-phosphate + D-Xylulose 5-phosphate <=> Sedoheptulose 7-phosphate + D-Glyceraldehyde 3-phosphate. Sedoheptulose 7-phosphate + D-Glyceraldehyde 3-phosphate <=> D-Ribose 5-phosphate + D-Xylulose 5-phosphate (R01641, EC 2.2.1.1). Catalysed by transketolase: ASJ30_08260.
(7) Sedoheptulose 7-phosphate + D-Glyceraldehyde 3-phosphate <=> D-Erythrose 4-phosphate + D-Fructose 6-phosphate (R08575, EC 2.2.1.2). Catalysed by transaldolase: ASJ30_08265.
(8) D-Erythrose 4-phosphate + D-Xylulose 5-phosphate <=> D-Fructose 6-phosphate + D-Glyceraldehyde 3-phosphate. D-Fructose 6-phosphate + D-Glyceraldehyde 3-phosphate <=> D-Erythrose 4-phosphate + D-Xylulose 5-phosphate (R01067, EC 2.2.1.1). Catalysed by transketolase: ASJ30_08260.
(9) D-Fructose 6-phosphate <=> alpha-D-Glucose 6-phosphate. alpha-D-Glucose 6-phosphate <=> D-Fructose 6-phosphate (R13199, EC 5.3.1.9). Catalysed by glucose-6-phosphate isomerase: ASJ30_08270; glucose/mannose-6-phosphate isomerase: ASJ30_11140.
(10) alpha-D-Glucose 6-phosphate <=> beta-D-Glucose 6-phosphate (R02739, EC 5.3.1.9). Catalysed by glucose-6-phosphate isomerase: ASJ30_08270; glucose/mannose-6-phosphate isomerase: ASJ30_11140.

Ectoine biosynthesis, aspartate => ectoine (module M00033, complete in this genome)
(1) L-Aspartate <=> 4-Phospho-L-aspartate. ATP + L-Aspartate <=> ADP + 4-Phospho-L-aspartate (R00480, EC 2.7.2.4). Catalysed by aspartate kinase: ASJ30_13280.
(2) 4-Phospho-L-aspartate <=> L-Aspartate 4-semialdehyde. L-Aspartate 4-semialdehyde + Orthophosphate + NADP+ <=> 4-Phospho-L-aspartate + NADPH + H+ (R02291, EC 1.2.1.11). Catalysed by aspartate-semialdehyde dehydrogenase: ASJ30_09585, ASJ30_13275.
(3) L-Aspartate 4-semialdehyde <=> L-2,4-Diaminobutanoate. L-Glutamate + L-Aspartate 4-semialdehyde <=> 2-Oxoglutarate + L-2,4-Diaminobutanoate (R06977, EC 2.6.1.76). Catalysed by diaminobutyrate-2-oxoglutarate transaminase: ASJ30_07460.
(4) L-2,4-Diaminobutanoate <=> N(gamma)-Acetyldiaminobutyrate. L-2,4-Diaminobutanoate + Acetyl-CoA <=> N(gamma)-Acetyldiaminobutyrate + CoA (R06978, EC 2.3.1.178). Catalysed by L-2,4-diaminobutyric acid acetyltransferase: ASJ30_07465.
(5) N(gamma)-Acetyldiaminobutyrate <=> Ectoine. N(gamma)-Acetyldiaminobutyrate <=> H2O + Ectoine (R06979, EC 4.2.1.108). Catalysed by L-ectoine synthase: ectC (ASJ30_07455).

Reductive citrate cycle (Arnon-Buchanan cycle) (module M00173, partly present)
(1) Acetyl-CoA <=> Pyruvate. 2 Reduced ferredoxin + Acetyl-CoA + CO2 + 2 H+ <=> 2 Oxidized ferredoxin + Pyruvate + CoA (R01196, EC 1.2.7.11). Catalysed by 2-oxoglutarate/2-oxoacid ferredoxin oxidoreductase subunit alpha: ASJ30_02410; 2-oxoglutarate/2-oxoacid ferredoxin oxidoreductase subunit beta: ASJ30_02405.
(2) Pyruvate <=> Phosphoenolpyruvate. ATP + Pyruvate + H2O <=> AMP + Phosphoenolpyruvate + Orthophosphate (R00199, EC 2.7.9.2). Catalysed by pyruvate, water dikinase: ASJ30_03790, ASJ30_03795. Alternatively: ATP + Pyruvate + Orthophosphate <=> AMP + Phosphoenolpyruvate + Diphosphate (R00206, EC 2.7.9.1). Catalysed by pyruvate, orthophosphate dikinase: ASJ30_14870.
(3) Phosphoenolpyruvate <=> Oxaloacetate. Reaction R00345. No gene is listed for this step.
Alternative to steps 2-3: Pyruvate <=> Oxaloacetate. ATP + Pyruvate + HCO3- <=> ADP + Orthophosphate + Oxaloacetate (R00344, EC 6.4.1.1). Catalysed by pyruvate carboxylase: ASJ30_09455.
(4) Oxaloacetate <=> (S)-Malate. (S)-Malate + NAD+ <=> Oxaloacetate + NADH + H+ (R00342, EC 1.1.1.37). Catalysed by malate dehydrogenase: ASJ30_11695.
(5) (S)-Malate <=> Fumarate. (S)-Malate <=> Fumarate + H2O (R01082, EC 4.2.1.2). Catalysed by fumarate hydratase, class II: fumC (ASJ30_15025).
(6) Fumarate <=> Succinate. Quinone + Succinate <=> Hydroquinone + Fumarate (R02164, EC 1.3.5.1). Catalysed by succinate dehydrogenase flavoprotein subunit: sdhA (ASJ30_12420); succinate dehydrogenase iron-sulfur subunit: ASJ30_12415; succinate dehydrogenase cytochrome b subunit: ASJ30_12425.
(7) Succinate <=> Succinyl-CoA. ATP + Succinate + CoA <=> ADP + Orthophosphate + Succinyl-CoA (R00405, EC 6.2.1.5). Catalysed by succinyl-CoA synthetase alpha subunit: ASJ30_11770; succinyl-CoA synthetase beta subunit: ASJ30_11775.
(8) Succinyl-CoA <=> 2-Oxoglutarate. 2 Reduced ferredoxin + Succinyl-CoA + CO2 + 2 H+ <=> 2 Oxidized ferredoxin + 2-Oxoglutarate + CoA (R01197, EC 1.2.7.11, 1.2.7.3). Catalysed by 2-oxoglutarate/2-oxoacid ferredoxin oxidoreductase subunit alpha: ASJ30_02410; 2-oxoglutarate/2-oxoacid ferredoxin oxidoreductase subunit beta: ASJ30_02405.
(9) 2-Oxoglutarate <=> Isocitrate. Isocitrate + NADP+ <=> 2-Oxoglutarate + CO2 + NADPH + H+ (R00267, EC 1.1.1.42). Catalysed by isocitrate dehydrogenase: ASJ30_11665.
(10) Isocitrate <=> cis-Aconitate. Isocitrate <=> cis-Aconitate + H2O (R01900, EC 4.2.1.3). Catalysed by aconitate hydratase: acnA (ASJ30_06870).
(11) cis-Aconitate <=> Citrate. Citrate <=> cis-Aconitate + H2O (R01325, EC 4.2.1.3). Catalysed by aconitate hydratase: acnA.
(12) Citrate <=> (3S)-Citryl-CoA. Reaction R01322. No gene is listed for this step.
(13) (3S)-Citryl-CoA <=> Oxaloacetate + Acetyl-CoA. Reaction R00354. No gene is listed for this step.

Reductive pentose phosphate cycle (Calvin cycle) (module M00165, partly present)
(1) CO2 + D-Ribulose 1,5-bisphosphate <=> 3-Phospho-D-glycerate. Reaction R00024. No gene is listed for this step.
(2) 3-Phospho-D-glycerate <=> 3-Phospho-D-glyceroyl phosphate. ATP + 3-Phospho-D-glycerate <=> ADP + 3-Phospho-D-glyceroyl phosphate (R01512, EC 2.7.2.3). Catalysed by phosphoglycerate kinase: pgk (ASJ30_08305).
(3) 3-Phospho-D-glyceroyl phosphate <=> D-Glyceraldehyde 3-phosphate. D-Glyceraldehyde 3-phosphate + Orthophosphate + NAD+ <=> 3-Phospho-D-glyceroyl phosphate + NADH + H+ (R01061, EC 1.2.1.12). Catalysed by glyceraldehyde 3-phosphate dehydrogenase (phosphorylating): ASJ30_08310, ASJ30_14810.
(4) D-Glyceraldehyde 3-phosphate <=> Glycerone phosphate (R01015, EC 5.3.1.1). Catalysed by triosephosphate isomerase (TIM): ASJ30_08300.
(5) D-Glyceraldehyde 3-phosphate + Glycerone phosphate <=> D-Fructose 1,6-bisphosphate. D-Fructose 1,6-bisphosphate <=> Glycerone phosphate + D-Glyceraldehyde 3-phosphate (R01068, EC 4.1.2.13). Catalysed by fructose-bisphosphate aldolase, class II: ASJ30_01030.
(6) D-Fructose 1,6-bisphosphate <=> D-Fructose 6-phosphate. D-Fructose 1,6-bisphosphate + H2O <=> D-Fructose 6-phosphate + Orthophosphate (R00762, EC 3.1.3.11). Catalysed by fructose-1,6-bisphosphatase II: ASJ30_03070.
(7) D-Fructose 6-phosphate + D-Glyceraldehyde 3-phosphate <=> D-Erythrose 4-phosphate + D-Xylulose 5-phosphate. Reaction R01067 (ASJ30_08260), as in step 8 of module M00004.
(8) D-Erythrose 4-phosphate + Glycerone phosphate <=> Sedoheptulose 1,7-bisphosphate. Sedoheptulose 1,7-bisphosphate <=> Glycerone phosphate + D-Erythrose 4-phosphate (R01829, EC 4.1.2.13). Catalysed by fructose-bisphosphate aldolase, class II: ASJ30_01030.
(9) From the product of step 7: D-Erythrose 4-phosphate + D-Fructose 6-phosphate <=> Sedoheptulose 7-phosphate + D-Glyceraldehyde 3-phosphate. Reaction R08575 (ASJ30_08265), as in step 7 of module M00004.
(10) From the product of step 8: Sedoheptulose 1,7-bisphosphate <=> Sedoheptulose 7-phosphate. Reaction R01845. No gene is listed for this step.
(11) Sedoheptulose 7-phosphate + D-Glyceraldehyde 3-phosphate <=> D-Ribose 5-phosphate + D-Xylulose 5-phosphate. Reaction R01641 (ASJ30_08260), as in step 6 of module M00004.
(12) D-Ribose 5-phosphate <=> D-Ribulose 5-phosphate. Reaction R01056 (ASJ30_10430), as in step 5 of module M00004.
(13) From the product of step 11: D-Xylulose 5-phosphate <=> D-Ribulose 5-phosphate. Reaction R01529 (ASJ30_08640), as in step 4 of module M00004.
(14) D-Ribulose 5-phosphate <=> D-Ribulose 1,5-bisphosphate. Reaction R01523. No gene is listed for this step.

Methylaspartate cycle (module M00740, partly present)
(1) Oxaloacetate + Acetyl-CoA <=> Citrate. Citrate + CoA <=> Acetyl-CoA + H2O + Oxaloacetate (R00351, EC 2.3.3.1). Catalysed by citrate synthase: ASJ30_01985, ASJ30_03445.
(2) Citrate <=> cis-Aconitate. Reaction R01325 (acnA), as in step 11 of module M00173.
(3) cis-Aconitate <=> Isocitrate. Reaction R01900 (acnA), as in step 10 of module M00173.
(4) Isocitrate <=> Oxalosuccinate. Isocitrate + NADP+ <=> Oxalosuccinate + NADPH + H+ (R01899, EC 1.1.1.42). Catalysed by isocitrate dehydrogenase: ASJ30_11665.
(5) Oxalosuccinate <=> 2-Oxoglutarate. Oxalosuccinate <=> 2-Oxoglutarate + CO2 (R00268, EC 1.1.1.42). Catalysed by isocitrate dehydrogenase: ASJ30_11665.
(6) 2-Oxoglutarate <=> L-Glutamate. L-Glutamate + NADP+ + H2O <=> 2-Oxoglutarate + Ammonia + NADPH + H+ (R00248, EC 1.4.1.13, 1.4.1.3, 1.4.1.4). Catalysed by glutamate dehydrogenase (NAD(P)+): ASJ30_15265; glutamate dehydrogenase (NADP+): ASJ30_00810; glutamate synthase (NADPH) large chain: ASJ30_08555; glutamate synthase (NADPH) small chain: gltD (ASJ30_08550).
(7) L-Glutamate <=> L-threo-3-Methylaspartate. Reaction R00262. No gene is listed for this step.
(8) L-threo-3-Methylaspartate <=> Mesaconate. Reaction R03696. No gene is listed for this step.
(9) Mesaconate <=> 2-Methylfumaryl-CoA. Reaction R10904. No gene is listed for this step.
(10) 2-Methylfumaryl-CoA <=> L-erythro-3-Methylmalyl-CoA. L-erythro-3-Methylmalyl-CoA <=> 2-Methylfumaryl-CoA + H2O (R05076, EC 4.2.1.148). Catalysed by 2-methylfumaryl-CoA hydratase: ASJ30_03560.
(11) L-erythro-3-Methylmalyl-CoA <=> Glyoxylate. Propanoyl-CoA + Glyoxylate <=> L-erythro-3-Methylmalyl-CoA (R00934, EC 4.1.3.24). Catalysed by malyl-CoA/(S)-citramalyl-CoA lyase: ASJ30_03525.
(12) Glyoxylate + Acetyl-CoA <=> L-Malyl-CoA. L-Malyl-CoA <=> Acetyl-CoA + Glyoxylate (R00473, EC 4.1.3.24). Catalysed by malyl-CoA/(S)-citramalyl-CoA lyase: ASJ30_03525.
(13) L-Malyl-CoA <=> (S)-Malate. Reaction R10612. No gene is listed for this step.
(14) (S)-Malate <=> Oxaloacetate. Reaction R00342 (ASJ30_11695), as in step 4 of module M00173.

Ethylmalonyl pathway (module M00373, partly present)
(1) Acetyl-CoA <=> Acetoacetyl-CoA. 2 Acetyl-CoA <=> CoA + Acetoacetyl-CoA (R00238, EC 2.3.1.16, 2.3.1.9). Catalysed by acetyl-CoA C-acetyltransferase: ASJ30_00310, ASJ30_00595, ASJ30_02615, ASJ30_04350, ASJ30_07165, ASJ30_10975, ASJ30_13520, ASJ30_13645; acetyl-CoA acyltransferase: ASJ30_02615, ASJ30_06945, ASJ30_13460.
(2) Acetoacetyl-CoA <=> (R)-3-Hydroxybutanoyl-CoA. Reaction R01977. No gene is listed for this step.
(3) (R)-3-Hydroxybutanoyl-CoA <=> Crotonoyl-CoA. Reaction R03027. No gene is listed for this step.
(4) Crotonoyl-CoA <=> (2S)-Ethylmalonyl-CoA. Reaction R09291. No gene is listed for this step.
(5) (2S)-Ethylmalonyl-CoA <=> (2R)-Ethylmalonyl-CoA (R09979, EC 5.1.99.1). Catalysed by methylmalonyl-CoA/ethylmalonyl-CoA epimerase: ASJ30_04340.
(6) (2R)-Ethylmalonyl-CoA <=> (2S)-Methylsuccinyl-CoA (R09292, EC 5.4.99.63). Catalysed by ethylmalonyl-CoA mutase: ASJ30_04295.
(7) (2S)-Methylsuccinyl-CoA <=> 2-Methylfumaryl-CoA. Reaction R09293. No gene is listed for this step.
(8) 2-Methylfumaryl-CoA <=> L-erythro-3-Methylmalyl-CoA. Reaction R05076 (ASJ30_03560), as in step 10 of module M00740.
(9) L-erythro-3-Methylmalyl-CoA <=> Propanoyl-CoA + Glyoxylate. Reaction R00934 (ASJ30_03525), as in step 11 of module M00740.
(10) Glyoxylate <=> L-Malyl-CoA. Reaction R00473 (ASJ30_03525), as in step 12 of module M00740.
(11) L-Malyl-CoA <=> (S)-Malate. Reaction R10612. No gene is listed for this step.
(12) From the product of step 9: Propanoyl-CoA <=> (S)-Methylmalonyl-CoA. ATP + Propanoyl-CoA + HCO3- <=> ADP + Orthophosphate + (S)-Methylmalonyl-CoA (R01859, EC 6.4.1.3). Catalysed by propionyl-CoA carboxylase beta subunit: ASJ30_11395; acetyl-CoA/propionyl-CoA/long-chain acyl-CoA carboxylase, biotin carboxylase, biotin carboxyl carrier protein: ASJ30_11460; acetyl-CoA/propionyl-CoA carboxylase carboxyl transferase subunit: ASJ30_09335; propionyl-CoA/long-chain acyl-CoA carboxylase carboxyl transferase subunit: ASJ30_11320.
(13) (S)-Methylmalonyl-CoA <=> (R)-Methylmalonyl-CoA. (R)-Methylmalonyl-CoA <=> (S)-Methylmalonyl-CoA (R02765, EC 5.1.99.1). Catalysed by methylmalonyl-CoA/ethylmalonyl-CoA epimerase: ASJ30_04340.
(14) (R)-Methylmalonyl-CoA <=> Succinyl-CoA (R00833, EC 5.4.99.2). Catalysed by methylmalonyl-CoA mutase: ASJ30_02935, ASJ30_02940.

F420 biosynthesis, archaea (module M00378, partly present)
(1) 5-Amino-6-(1-D-ribitylamino)uracil <=> 5-Amino-5-(4-hydroxybenzyl)-6-(D-ribitylimino)-5,6-dihydrouracil. Reaction R12161. No gene is listed for this step.
(2) 5-Amino-5-(4-hydroxybenzyl)-6-(D-ribitylimino)-5,6-dihydrouracil <=> 7,8-Didemethyl-8-hydroxy-5-deazariboflavin. Reaction R12162. No gene is listed for this step.
(3) New starting compound: (2S)-2-Phospholactate <=> (2S)-Lactyl-2-diphospho-5'-guanosine. (2S)-2-Phospholactate + GTP <=> (2S)-Lactyl-2-diphospho-5'-guanosine + Diphosphate (R09397, EC 2.7.7.68). Catalysed by 2-phospho-L-lactate/phosphoenolpyruvate guanylyltransferase: ASJ30_13415.
(4) (2S)-Lactyl-2-diphospho-5'-guanosine + 7,8-Didemethyl-8-hydroxy-5-deazariboflavin <=> Coenzyme F420-0. 7,8-Didemethyl-8-hydroxy-5-deazariboflavin + (2S)-Lactyl-2-diphospho-5'-guanosine <=> Coenzyme F420-0 + GMP (R09398, EC 2.7.8.28). Catalysed by LPPG:FO 2-phospho-L-lactate transferase: ASJ30_11180, ASJ30_13400.
(5) Coenzyme F420-0 <=> Coenzyme F420-1. Coenzyme F420-0 + GTP + L-Glutamate <=> Coenzyme F420-1 + GDP + Orthophosphate (R09399, EC 6.3.2.31). Catalysed by coenzyme F420-0:L-glutamate ligase / coenzyme F420-1:gamma-L-glutamate ligase: ASJ30_13405.
(6) Coenzyme F420-1 <=> Coenzyme F420. Coenzyme F420-1 + GTP + L-Glutamate <=> Coenzyme F420 + GDP + Orthophosphate (R09400, EC 6.3.2.34). Catalysed by coenzyme F420-0:L-glutamate ligase / coenzyme F420-1:gamma-L-glutamate ligase: ASJ30_13405.

Assimilatory sulfate reduction, sulfate => H2S (module M00176, partly present)
(1) Sulfate <=> Adenylyl sulfate. ATP + Sulfate <=> Diphosphate + Adenylyl sulfate (R00529, EC 2.7.7.4). Catalysed by sulfate adenylyltransferase subunit 1: ASJ30_03995; sulfate adenylyltransferase subunit 2: ASJ30_04000.
(2) Adenylyl sulfate <=> 3'-Phosphoadenylyl sulfate. Reaction R00509. No gene is listed for this step.
(3) 3'-Phosphoadenylyl sulfate <=> Sulfite. Thioredoxin + 3'-Phosphoadenylyl sulfate <=> Thioredoxin disulfide + Sulfite + Adenosine 3',5'-bisphosphate (R02021, EC 1.8.4.8). Catalysed by phosphoadenosine phosphosulfate reductase: ASJ30_08165.
(4) Sulfite <=> Hydrogen sulfide. Hydrogen sulfide + 6 Oxidized ferredoxin + 3 H2O <=> Sulfite + 6 Reduced ferredoxin + 6 H+ (R00859, EC 1.8.7.1). Catalysed by sulfite reductase (ferredoxin): ASJ30_08170.

Assimilatory nitrate reduction, nitrate => ammonia (module M00531, partly present)
(1) Nitrate <=> Nitrite. Nitrite + Acceptor + H2O <=> Nitrate + Reduced acceptor (R00798, EC 1.7.99.-). Catalysed by assimilatory nitrate reductase electron transfer subunit: ASJ30_10750; assimilatory nitrate reductase catalytic subunit: ASJ30_10745.
(2) Nitrite <=> Ammonia. Ammonia + 3 NAD+ + 2 H2O <=> Nitrite + 3 NADH + 3 H+ (R00787, EC 1.7.1.15). Catalysed by nitrite reductase (NADH) large subunit: ASJ30_10755; nitrite reductase (NADH) small subunit: ASJ30_10760.

Further reactions
Acetyl-CoA <=> Malonyl-CoA. ATP + Acetyl-CoA + HCO3- <=> ADP + Orthophosphate + Malonyl-CoA (R00742, EC 6.4.1.2). Catalysed by acetyl-CoA carboxylase biotin carboxyl carrier protein: ASJ30_16195; acetyl-CoA/propionyl-CoA/long-chain acyl-CoA carboxylase, biotin carboxylase, biotin carboxyl carrier protein: ASJ30_11460; acetyl-CoA/propionyl-CoA carboxylase carboxyl transferase subunit: ASJ30_09335.
3-Hydroxypropionyl-CoA <=> Propenoyl-CoA. 3-Hydroxypropionyl-CoA <=> Propenoyl-CoA + H2O (R03045, EC 4.2.1.17). Catalysed by enoyl-CoA hydratase: ASJ30_04425, ASJ30_13260; 3-hydroxyacyl-CoA dehydrogenase / enoyl-CoA hydratase / 3-hydroxybutyryl-CoA epimerase: ASJ30_00315.
(3S)-Citramalyl-CoA <=> Acetyl-CoA + Pyruvate (R00237, EC 4.1.3.25). Catalysed by malyl-CoA/(S)-citramalyl-CoA lyase: ASJ30_03525.
Crotonoyl-CoA <=> (S)-3-Hydroxybutanoyl-CoA. (S)-3-Hydroxybutanoyl-CoA <=> Crotonoyl-CoA + H2O (R03026, EC 4.2.1.17). Catalysed by enoyl-CoA hydratase: ASJ30_04425, ASJ30_13260; 3-hydroxyacyl-CoA dehydrogenase / enoyl-CoA hydratase / 3-hydroxybutyryl-CoA epimerase: ASJ30_00315.
(S)-3-Hydroxybutanoyl-CoA <=> Acetoacetyl-CoA. (S)-3-Hydroxybutanoyl-CoA + NAD+ <=> Acetoacetyl-CoA + NADH + H+ (R01975, EC 1.1.1.35). Catalysed by 3-hydroxyacyl-CoA dehydrogenase / enoyl-CoA hydratase / 3-hydroxybutyryl-CoA epimerase: ASJ30_00315.
5-Oxopentanoate <=> Glutarate. 5-Oxopentanoate + NAD+ + H2O <=> Glutarate + NADH + H+ (R02401, EC 1.2.1.20). Catalysed by succinate-semialdehyde dehydrogenase / glutarate-semialdehyde dehydrogenase: ASJ30_05180, gabD2 (ASJ30_11925), ASJ30_15225.
Glutaryl-CoA <=> Crotonoyl-CoA. Glutaryl-CoA + Electron-transferring flavoprotein <=> Crotonoyl-CoA + Reduced electron-transferring flavoprotein + CO2 (R02488, EC 1.3.8.6). Catalysed by glutaryl-CoA dehydrogenase: ASJ30_12660.
Glycine <=> L-Serine. 5,10-Methylenetetrahydrofolate + Glycine + H2O <=> Tetrahydrofolate + L-Serine (R00945, EC 2.1.2.1). Catalysed by glycine hydroxymethyltransferase: ASJ30_04210.
D-Glycerate <=> 2-Phospho-D-glycerate. D-Glycerate + ATP <=> 2-Phospho-D-glycerate + ADP (R08572, EC 2.7.1.165). Catalysed by glycerate 2-kinase: ASJ30_06505.
2-Phospho-D-glycerate <=> Phosphoenolpyruvate. 2-Phospho-D-glycerate <=> Phosphoenolpyruvate + H2O (R00658, EC 4.2.1.11). Catalysed by enolase 1/2/3: eno (ASJ30_12220).
trans-Cinnamate <=> cis-3-(3-Carboxyethenyl)-3,5-cyclohexadiene-1,2-diol. trans-Cinnamate + Oxygen + NADH + H+ <=> cis-3-(3-Carboxyethenyl)-3,5-cyclohexadiene-1,2-diol + NAD+ (R06783, EC 1.14.12.19). Catalysed by 3-phenylpropionate/trans-cinnamate dioxygenase ferredoxin reductase component: ASJ30_16020; 3-phenylpropionate/trans-cinnamate dioxygenase ferredoxin component: ASJ30_08220.
2-(1,2-Epoxy-1,2-dihydrophenyl)acetyl-CoA <=> 2-Oxepin-2(3H)-ylideneacetyl-CoA (R09837, EC 5.3.3.18). Catalysed by 2-(1,2-epoxy-1,2-dihydrophenyl)acetyl-CoA isomerase: ASJ30_00590, ASJ30_01435, ASJ30_02530.
3-Oxo-5,6-dehydrosuberyl-CoA <=> 5-Carboxy-2-pentenoyl-CoA. 3-Oxo-5,6-dehydrosuberyl-CoA + CoA <=> 5-Carboxy-2-pentenoyl-CoA + Acetyl-CoA (R09839, EC 2.3.1.223). Catalysed by 2-(1,2-epoxy-1,2-dihydrophenyl)acetyl-CoA isomerase: ASJ30_00590, ASJ30_01435, ASJ30_02530.
5-Carboxy-2-pentenoyl-CoA <=> (3S)-3-Hydroxyadipyl-CoA. 5-Carboxy-2-pentenoyl-CoA + H2O <=> (3S)-3-Hydroxyadipyl-CoA (R06942, EC 4.2.1.17). Catalysed by enoyl-CoA hydratase: ASJ30_04425, ASJ30_13260; 3-hydroxyacyl-CoA dehydrogenase / enoyl-CoA hydratase / 3-hydroxybutyryl-CoA epimerase: ASJ30_00315.
(3S)-3-Hydroxyadipyl-CoA <=> 3-Oxoadipyl-CoA. (3S)-3-Hydroxyadipyl-CoA + NAD+ <=> 3-Oxoadipyl-CoA + NADH + H+ (R06941, EC 1.1.1.157, 1.1.1.35). Catalysed by 3-hydroxybutyryl-CoA dehydrogenase: ASJ30_04315, ASJ30_11265; 3-hydroxyacyl-CoA dehydrogenase / enoyl-CoA hydratase / 3-hydroxybutyryl-CoA epimerase: ASJ30_00315.
3-Oxoadipyl-CoA <=> Succinyl-CoA. Succinyl-CoA + Acetyl-CoA <=> CoA + 3-Oxoadipyl-CoA (R00829, EC 2.3.1.16). Catalysed by acetyl-CoA acyltransferase: ASJ30_02615, ASJ30_06945, ASJ30_13460.
Acetate <=> Acetyl-CoA. ATP + Acetate + CoA <=> AMP + Diphosphate + Acetyl-CoA (R00235, EC 6.2.1.1). Catalysed by acetyl-CoA synthetase: ASJ30_13110.
10-Formyltetrahydrofolate <=> 5,10-Methenyltetrahydrofolate. 5,10-Methenyltetrahydrofolate + H2O <=> 10-Formyltetrahydrofolate + H+ (R01655, EC 3.5.4.9). Catalysed by methylenetetrahydrofolate dehydrogenase (NADP+) / methenyltetrahydrofolate cyclohydrolase: ASJ30_11705.
5,10-Methenyltetrahydrofolate <=> 5,10-Methylenetetrahydrofolate. 5,10-Methylenetetrahydrofolate + NADP+ <=> 5,10-Methenyltetrahydrofolate + NADPH (R01220, EC 1.5.1.5). Catalysed by methylenetetrahydrofolate dehydrogenase (NADP+) / methenyltetrahydrofolate cyclohydrolase: ASJ30_11705.
Maleic acid <=> Fumarate (R01087, EC 5.2.1.1). Catalysed by maleate isomerase: ASJ30_15250.
(2R)-3-Sulfolactate <=> 3-Sulfopyruvate. (2R)-3-Sulfolactate + NAD+ <=> 3-Sulfopyruvate + NADH + H+ (R07136, EC 1.1.1.37). Catalysed by malate dehydrogenase: ASJ30_11695.
3-Oxopropanoate <=> Acetyl-CoA. 3-Oxopropanoate + CoA + NAD+ <=> Acetyl-CoA + CO2 + NADH + H+ (R00705, EC 1.2.1.18, 1.2.1.27). Catalysed by malonate-semialdehyde dehydrogenase (acetylating) / methylmalonate-semialdehyde dehydrogenase: ASJ30_16040.
3-Oxopropanoate <=> Acetyl-CoA. 3-Oxopropanoate + CoA + NADP+ <=> Acetyl-CoA + CO2 + NADPH + H+ (R00706, EC 1.2.1.18). Catalysed by malonate-semialdehyde dehydrogenase (acetylating) / methylmalonate-semialdehyde dehydrogenase: ASJ30_16040.
2-Oxo-2,3-dihydrofuran-5-acetate <=> 3-Oxoadipate. 2-Oxo-2,3-dihydrofuran-5-acetate + H2O <=> 3-Oxoadipate (R02991, EC 3.1.1.24). Catalysed by 3-oxoadipate enol-lactonase: ASJ30_03215.
Benzene <=> Phenol. Benzene + Oxygen + NADH + H+ <=> Phenol + NAD+ + H2O (R10042, EC 1.14.13.244). Catalysed by phenol/toluene 2-monooxygenase (NADH) P3/A3: ASJ30_00070; phenol/toluene 2-monooxygenase (NADH) P1/A1: ASJ30_00060; phenol/toluene 2-monooxygenase (NADH) P2/A2: ASJ30_00065; phenol/toluene 2-monooxygenase (NADH) P4/A4: ASJ30_00075; phenol/toluene 2-monooxygenase (NADH) P5/A5: ASJ30_00080.
Phenol <=> Catechol. Phenol + Oxygen + NADH + H+ <=> Catechol + NAD+ + H2O (R10043, EC 1.14.13.244). Catalysed by phenol/toluene 2-monooxygenase (NADH) P3/A3: ASJ30_00070; phenol/toluene 2-monooxygenase (NADH) P1/A1: ASJ30_00060; phenol/toluene 2-monooxygenase (NADH) P2/A2: ASJ30_00065; phenol/toluene 2-monooxygenase (NADH) P4/A4: ASJ30_00075; phenol/toluene 2-monooxygenase (NADH) P5/A5: ASJ30_00080.
(Z)-But-2-ene-1,2,3-tricarboxylate <=> (2S,3R)-3-Hydroxybutane-1,2,3-tricarboxylate. (2S,3R)-3-Hydroxybutane-1,2,3-tricarboxylate <=> (Z)-But-2-ene-1,2,3-tricarboxylate + H2O (R04425, EC 4.2.1.99). Catalysed by aconitate hydratase A / 2-methylisocitrate dehydratase: acnA.
Acetaldehyde <=> Acetate. Acetaldehyde + NADP+ + H2O <=> Acetate + NADPH + H+ (R00711, EC 1.2.1.-). Catalysed by aldehyde dehydrogenase: ASJ30_14255.
Glycolate <=> Glyoxylate. Glycolate + Oxygen <=> Glyoxylate + Hydrogen peroxide (R00475, EC 1.1.3.15). Catalysed by glycolate dehydrogenase FAD-linked subunit: ASJ30_12550.
Glycolate <=> Glyoxylate. Glycolate + Acceptor <=> Glyoxylate + Reduced acceptor (R00476, EC 1.1.99.14). Catalysed by glycolate dehydrogenase FAD-linked subunit: ASJ30_12550.
Succinate <=> Succinyl-CoA. Succinyl-CoA + Acetate <=> Acetyl-CoA + Succinate (R10343, EC 2.8.3.18). Catalysed by succinyl-CoA:acetate CoA-transferase: ASJ30_06335.
